Cardiolipin Biosynthesis CL(i-13:0/a-15:0/a-15:0/a-13:0) (SMP0055623, PW056540)

Organism: Homo sapiens
Category: Disease

Description:
Cardiolipin (CL) is an important component of the inner mitochondrial membrane where it constitutes about 20% of the total lipid composition. It is essential for the optimal function of numerous enzymes that are involved in mitochondrial energy metabolism. (Wikipedia) Cardiolipin biosynthesis occurs mainly in the mitochondria, but there also exists an alternative synthesis route for CDP-diacylglycerol that takes place in the endoplasmic reticulum. This second route may supplement this pathway. All membrane-localized enzymes are coloured dark green in the image. First, dihydroxyacetone phosphate (or glycerone phosphate) from glycolysis is used by the cytosolic enzyme glycerol-3-phosphate dehydrogenase [NAD(+)] to synthesize sn-glycerol 3-phosphate. Second, the mitochondrial outer membrane enzyme glycerol-3-phosphate acyltransferase esterifies an acyl-group to the sn-1 position of sn-glycerol 3-phosphate to form 1-acyl-sn-glycerol 3-phosphate (lysophosphatidic acid or LPA). Third, the enzyme 1-acyl-sn-glycerol-3-phosphate acyltransferase converts LPA into phosphatidic acid (PA or 1,2-diacyl-sn-glycerol 3-phosphate) by esterifying an acyl-group to the sn-2 position of the glycerol backbone. PA is then transferred to the inner mitochondrial membrane to continue cardiolipin synthesis. Fourth, magnesium-dependent phosphatidate cytidylyltransferase catalyzes the conversion of PA into CDP-diacylglycerol. Fifth, CDP-diacylglycerol--glycerol-3-phosphate 3-phosphatidyltransferase synthesizes phosphatidylglycerophosphate (PGP). Sixth, phosphatidylglycerophosphatase and protein-tyrosine phosphatase dephosphorylates PGP to form phosphatidylglycerol (PG). Last, cardiolipin synthase catalyzes the synthesis of cardiolipin by transferring a phosphatidyl group from a second CDP-diacylglycerol to PG. It requires a divalent metal cation cofactor. Newly synthesized cardiolipins undergo remodeling, a process carried out by the enzyme tafazzin. A mutated tafazzin gene disrupts this post-synthetic remodeling and causes Barth syndrome (BTHS), an X-linked human disease (PMID: 16973164). BTHS patients seem to lack acyl specificity and consequently, many potential cardiolipin species can exist (PMID: 16226238).

Reactions and transport:
1. NADH + Dihydroxyacetone phosphate + Hydrogen Ion => NAD + Glycerol 3-phosphate; catalysed by Glycerol-3-phosphate dehydrogenase [NAD(+)], cytoplasmic (GPD1)
2. Isotridecanoyl-CoA + Glycerol 3-phosphate => Coenzyme A + LPA(i-13:0/0:0); catalysed by Glycerol-3-phosphate acyltransferase 1, mitochondrial (GPAM)
3. LPA(i-13:0/0:0) + Anteisopentadecanoyl-CoA => Coenzyme A + PA(i-13:0/a-15:0); catalysed by 1-acyl-sn-glycerol-3-phosphate acyltransferase epsilon (AGPAT5)
4. Cytidine triphosphate + PA(i-13:0/a-15:0) => CDP-DG(i-13:0/a-15:0) + Pyrophosphate; catalysed by Phosphatidate cytidylyltransferase 2 (CDS2); EC 2.7.7.41
5. CDP-DG(i-13:0/a-15:0) + Glycerol 3-phosphate => PGP(i-13:0/a-15:0) + Cytidine monophosphate; catalysed by CDP-diacylglycerol--glycerol-3-phosphate 3-phosphatidyltransferase, mitochondrial (PGS1); EC 2.7.8.5
6. PGP(i-13:0/a-15:0) + Water => PG(i-13:0/a-15:0) + Phosphate; catalysed by Phosphatidylglycerophosphatase and protein-tyrosine phosphatase 1 (PTPMT1)
7. PG(i-13:0/a-15:0) + CDP-DG(a-15:0/a-13:0) => Cytidine monophosphate + CL(i-13:0/a-15:0/a-15:0/a-13:0); catalysed by Cardiolipin synthase (CRLS1)

Linked pathways:
Glycolysis via Dihydroxyacetone phosphate

Proteins:
Phosphatidate cytidylyltransferase 2 (CDS2, O95674); Cardiolipin synthase (CRLS1, Q9UJA2); CDP-diacylglycerol--glycerol-3-phosphate 3-phosphatidyltransferase, mitochondrial (PGS1, Q32NB8); Glycerol-3-phosphate acyltransferase 1, mitochondrial (GPAM, Q9HCL2); Glycerol-3-phosphate dehydrogenase [NAD(+)], cytoplasmic (GPD1, P21695); Phosphatidylglycerophosphatase and protein-tyrosine phosphatase 1 (PTPMT1, Q8WUK0); 1-acyl-sn-glycerol-3-phosphate acyltransferase epsilon (AGPAT5, Q9NUQ2)

Metabolites:
Anteisopentadecanoyl-CoA; CDP-DG(a-15:0/a-13:0); CDP-DG(i-13:0/a-15:0); CL(i-13:0/a-15:0/a-15:0/a-13:0); Coenzyme A; Cytidine monophosphate; Cytidine triphosphate; Dihydroxyacetone phosphate; Glycerol 3-phosphate; Hydrogen Ion; Isotridecanoyl-CoA; LPA(i-13:0/0:0); NAD; NADH; PA(i-13:0/a-15:0); PG(i-13:0/a-15:0); PGP(i-13:0/a-15:0); Phosphate; Pyrophosphate; Water

References:
PMID 16678169, PMID 21173190, PMID 22409430, PMID 18238778, PMID 16460752, PMID 24549054, PMID 7772607, PMID 14702039, PMID 17974005